# Lipoic acid metabolism - Bacillus cereus ATCC 10987
KEGG pathway bca00785
Organism: Bacillus cereus ATCC 10987 (Prokaryotes > Bacteria > Bacilli > Bacillus)
Genes are placed on KEGG's reference pathway by orthology. The organism may not use every step.
Class: Metabolism > Metabolism of cofactors and vitamins

Pyruvate oxidation, pyruvate => acetyl-CoA (module M00307, complete in this genome)
(1) Pyruvate + Thiamin diphosphate => 2-(alpha-Hydroxyethyl)thiamine diphosphate. Pyruvate + Thiamin diphosphate <=> 2-(alpha-Hydroxyethyl)thiamine diphosphate + CO2 (R00014, EC 1.2.4.1). Catalysed by pyruvate dehydrogenase E1 component subunit alpha: pdhA (BCE_4021); pyruvate dehydrogenase E1 component subunit beta: pdhB (BCE_4020).
(2) 2-(alpha-Hydroxyethyl)thiamine diphosphate + Enzyme N6-(lipoyl)lysine <=> [Dihydrolipoyllysine-residue acetyltransferase] S-acetyldihydrolipoyllysine + Thiamin diphosphate (R03270, EC 1.2.4.1). Catalysed by pyruvate dehydrogenase E1 component subunit alpha: pdhA; pyruvate dehydrogenase E1 component subunit beta: pdhB.
(3) [Dihydrolipoyllysine-residue acetyltransferase] S-acetyldihydrolipoyllysine => Acetyl-CoA + Enzyme N6-(dihydrolipoyl)lysine. Acetyl-CoA + Enzyme N6-(dihydrolipoyl)lysine <=> CoA + [Dihydrolipoyllysine-residue acetyltransferase] S-acetyldihydrolipoyllysine (R02569, EC 2.3.1.12). Catalysed by pyruvate dehydrogenase E2 component (dihydrolipoyllysine-residue acetyltransferase): acoC (BCE_2802), pdhC (BCE_4019).
* Alternative to steps 1-3: Pyruvate => Acetyl-CoA. Pyruvate + CoA + NAD+ <=> Acetyl-CoA + CO2 + NADH + H+ (R00209, EC 1.2.1.104). Catalysed by pyruvate dehydrogenase E1 component subunit alpha: pdhA; pyruvate dehydrogenase E1 component subunit beta: pdhB; dihydrolipoyl dehydrogenase: acoL (BCE_2801), pdhD (BCE_4018), bfmbC (BCE_4235); pyruvate dehydrogenase E2 component (dihydrolipoyllysine-residue acetyltransferase): acoC, pdhC.
(4) Enzyme N6-(dihydrolipoyl)lysine <=> Enzyme N6-(lipoyl)lysine. Enzyme N6-(dihydrolipoyl)lysine + NAD+ <=> Enzyme N6-(lipoyl)lysine + NADH + H+ (R07618, EC 1.8.1.4). Catalysed by dihydrolipoyl dehydrogenase: acoL, pdhD, bfmbC.

Glycine cleavage system (module M00621, complete in this genome)
(1) Glycine + Lipoylprotein <=> [Protein]-S8-aminomethyldihydrolipoyllysine + CO2 (R03425, EC 1.4.4.2). Catalysed by glycine cleavage system P protein (glycine dehydrogenase) subunit 1: yqhJ (BCE_4304); glycine cleavage system P protein (glycine dehydrogenase) subunit 2: yqhK (BCE_4303).
(2) [Protein]-S8-aminomethyldihydrolipoyllysine + Tetrahydrofolate <=> Dihydrolipoylprotein + 5,10-Methylenetetrahydrofolate + Ammonia (R04125, EC 2.1.2.10). Catalysed by glycine cleavage system T protein (aminomethyltransferase): gcvT (BCE_4305).
(3) Dihydrolipoylprotein <=> Lipoylprotein. Dihydrolipoylprotein + NAD+ <=> Lipoylprotein + NADH + H+ (R03815, EC 1.8.1.4). Catalysed by dihydrolipoyl dehydrogenase: acoL, pdhD, bfmbC.
(4) From the substrate of step 2: Glycine + Tetrahydrofolate => Ammonia + 5,10-Methylenetetrahydrofolate. Glycine + Tetrahydrofolate + NAD+ <=> 5,10-Methylenetetrahydrofolate + Ammonia + CO2 + NADH + H+ (R01221, EC 1.4.1.27). Catalysed by glycine cleavage system P protein (glycine dehydrogenase) subunit 1: yqhJ; glycine cleavage system P protein (glycine dehydrogenase) subunit 2: yqhK; dihydrolipoyl dehydrogenase: acoL, pdhD, bfmbC; glycine cleavage system T protein (aminomethyltransferase): gcvT; glycine cleavage system H protein: gcvH (BCE_5130).

Lipoic acid biosynthesis, animals and bacteria, octanoyl-ACP => dihydrolipoyl-H => dihydrolipoyl-E2 (module M00883, complete in this genome)
(1) Octanoyl-[acp] => [Glycine cleavage system H]-N6-octanoyl-L-lysine. Octanoyl-[acp] + Glycine cleavage system H <=> [Glycine cleavage system H]-N6-octanoyl-L-lysine + Acyl-carrier protein (R12428, EC 2.3.1.181). Catalysed by lipoyl(octanoyl) transferase: BCE_4284.
(2) [Glycine cleavage system H]-N6-octanoyl-L-lysine => Dihydrolipoylprotein. [Glycine cleavage system H]-N6-octanoyl-L-lysine + [Fe-S] cluster scaffold protein carrying a [4Fe-4S]2+ cluster + 2 S-Adenosyl-L-methionine + 2 Reduced [2Fe-2S] ferredoxin + 8 H+ <=> Dihydrolipoylprotein + [Fe-S] cluster scaffold protein + 2 Hydrogen sulfide + 4 Fe2+ + 2 L-Methionine + 2 5'-Deoxyadenosine + 2 Oxidized [2Fe-2S] ferredoxin (R12424, EC 2.8.1.8). Catalysed by lipoyl synthase: lipA (BCE_5109).
(3) Dihydrolipoylprotein => Enzyme N6-(dihydrolipoyl)lysine. Dihydrolipoylprotein + Lipoyl-carrier protein E2 <=> Glycine cleavage system H + Enzyme N6-(dihydrolipoyl)lysine (R12432, EC 2.3.1.204). Catalysed by lipoyl-[GcvH]:protein N-lipoyltransferase: BCE_5515.

Further reactions
* [Lipoyl-carrier protein E2]-N6-octanoyl-L-lysine => Enzyme N6-(dihydrolipoyl)lysine. [Lipoyl-carrier protein E2]-N6-octanoyl-L-lysine + [Fe-S] cluster scaffold protein carrying a [4Fe-4S]2+ cluster + 2 S-Adenosyl-L-methionine + 2 Reduced [2Fe-2S] ferredoxin + 8 H+ <=> Enzyme N6-(dihydrolipoyl)lysine + [Fe-S] cluster scaffold protein + 2 Hydrogen sulfide + 4 Fe2+ + 2 L-Methionine + 2 5'-Deoxyadenosine + 2 Oxidized [2Fe-2S] ferredoxin (R12423, EC 2.8.1.8). Catalysed by lipoyl synthase: lipA.
* Links Enzyme N6-(dihydrolipoyl)lysine + 2-Methylpropanoyl-CoA and [Dihydrolipoyllysine-residue (2-methylpropanoyl)transferase] S-(2-methylpropanoyl)dihydrolipoyllysine. 2-Methylpropanoyl-CoA + Enzyme N6-(dihydrolipoyl)lysine <=> CoA + [Dihydrolipoyllysine-residue (2-methylpropanoyl)transferase] S-(2-methylpropanoyl)dihydrolipoyllysine (R02662, EC 2.3.1.168). Catalysed by 2-oxoisovalerate dehydrogenase E2 component (dihydrolipoyl transacylase): bfmbB (BCE_4232).
* Links Enzyme N6-(dihydrolipoyl)lysine + (S)-2-Methylbutanoyl-CoA and [Dihydrolipoyllysine-residue (2-methylpropanoyl)transferase] S-(2-methylbutanoyl)dihydrolipoyllysine. (S)-2-Methylbutanoyl-CoA + Enzyme N6-(dihydrolipoyl)lysine <=> CoA + [Dihydrolipoyllysine-residue (2-methylpropanoyl)transferase] S-(2-methylbutanoyl)dihydrolipoyllysine (R03174, EC 2.3.1.168). Catalysed by 2-oxoisovalerate dehydrogenase E2 component (dihydrolipoyl transacylase): bfmbB.
* Links Enzyme N6-(dihydrolipoyl)lysine + 3-Methylbutanoyl-CoA and [Dihydrolipoyllysine-residue (2-methylpropanoyl)transferase] S-(3-methylbutanoyl)dihydrolipoyllysine. 3-Methylbutanoyl-CoA + Enzyme N6-(dihydrolipoyl)lysine <=> CoA + [Dihydrolipoyllysine-residue (2-methylpropanoyl)transferase] S-(3-methylbutanoyl)dihydrolipoyllysine (R04097, EC 2.3.1.168). Catalysed by 2-oxoisovalerate dehydrogenase E2 component (dihydrolipoyl transacylase): bfmbB.
* 2-Oxoglutarate + Thiamin diphosphate => 3-Carboxy-1-hydroxypropyl-ThPP. 2-Oxoglutarate + Thiamin diphosphate <=> 3-Carboxy-1-hydroxypropyl-ThPP + CO2 (R00621, EC 1.2.4.2). Catalysed by 2-oxoglutarate dehydrogenase E1 component: odhA (BCE_1380).
* 3-Carboxy-1-hydroxypropyl-ThPP + Enzyme N6-(lipoyl)lysine <=> [Dihydrolipoyllysine-residue succinyltransferase] S-succinyldihydrolipoyllysine + Thiamin diphosphate (R03316, EC 1.2.4.2). Catalysed by 2-oxoglutarate dehydrogenase E1 component: odhA.
* Links Thiamin diphosphate + 3-Methyl-2-oxobutanoic acid and 2-Methyl-1-hydroxypropyl-ThPP. 3-Methyl-2-oxobutanoic acid + Thiamin diphosphate <=> 2-Methyl-1-hydroxypropyl-ThPP + CO2 (R07599, EC 1.2.4.4). Catalysed by 2-oxoisovalerate dehydrogenase E1 component subunit alpha: bfmbAa (BCE_4234); 2-oxoisovalerate dehydrogenase E1 component subunit beta: bfmbAb (BCE_4233).
* Links 2-Methyl-1-hydroxypropyl-ThPP + Enzyme N6-(lipoyl)lysine and Thiamin diphosphate + [Dihydrolipoyllysine-residue (2-methylpropanoyl)transferase] S-(2-methylpropanoyl)dihydrolipoyllysine. 2-Methyl-1-hydroxypropyl-ThPP + Enzyme N6-(lipoyl)lysine <=> [Dihydrolipoyllysine-residue (2-methylpropanoyl)transferase] S-(2-methylpropanoyl)dihydrolipoyllysine + Thiamin diphosphate (R07600, EC 1.2.4.4). Catalysed by 2-oxoisovalerate dehydrogenase E1 component subunit alpha: bfmbAa; 2-oxoisovalerate dehydrogenase E1 component subunit beta: bfmbAb.
* Links Thiamin diphosphate + 4-Methyl-2-oxopentanoate and 3-Methyl-1-hydroxybutyl-ThPP. 4-Methyl-2-oxopentanoate + Thiamin diphosphate <=> 3-Methyl-1-hydroxybutyl-ThPP + CO2 (R07601, EC 1.2.4.4). Catalysed by 2-oxoisovalerate dehydrogenase E1 component subunit alpha: bfmbAa; 2-oxoisovalerate dehydrogenase E1 component subunit beta: bfmbAb.
* Links 3-Methyl-1-hydroxybutyl-ThPP + Enzyme N6-(lipoyl)lysine and Thiamin diphosphate + [Dihydrolipoyllysine-residue (2-methylpropanoyl)transferase] S-(3-methylbutanoyl)dihydrolipoyllysine. 3-Methyl-1-hydroxybutyl-ThPP + Enzyme N6-(lipoyl)lysine <=> [Dihydrolipoyllysine-residue (2-methylpropanoyl)transferase] S-(3-methylbutanoyl)dihydrolipoyllysine + Thiamin diphosphate (R07602, EC 1.2.4.4). Catalysed by 2-oxoisovalerate dehydrogenase E1 component subunit alpha: bfmbAa; 2-oxoisovalerate dehydrogenase E1 component subunit beta: bfmbAb.
* Links Thiamin diphosphate + (S)-3-Methyl-2-oxopentanoic acid and 2-Methyl-1-hydroxybutyl-ThPP. (S)-3-Methyl-2-oxopentanoic acid + Thiamin diphosphate <=> 2-Methyl-1-hydroxybutyl-ThPP + CO2 (R07603, EC 1.2.4.4). Catalysed by 2-oxoisovalerate dehydrogenase E1 component subunit alpha: bfmbAa; 2-oxoisovalerate dehydrogenase E1 component subunit beta: bfmbAb.
* Links 2-Methyl-1-hydroxybutyl-ThPP + Enzyme N6-(lipoyl)lysine and Thiamin diphosphate + [Dihydrolipoyllysine-residue (2-methylpropanoyl)transferase] S-(2-methylbutanoyl)dihydrolipoyllysine. 2-Methyl-1-hydroxybutyl-ThPP + Enzyme N6-(lipoyl)lysine <=> [Dihydrolipoyllysine-residue (2-methylpropanoyl)transferase] S-(2-methylbutanoyl)dihydrolipoyllysine + Thiamin diphosphate (R07604, EC 1.2.4.4). Catalysed by 2-oxoisovalerate dehydrogenase E1 component subunit alpha: bfmbAa; 2-oxoisovalerate dehydrogenase E1 component subunit beta: bfmbAb.
* [Dihydrolipoyllysine-residue succinyltransferase] S-glutaryldihydrolipoyllysine => Enzyme N6-(dihydrolipoyl)lysine + Glutaryl-CoA. Glutaryl-CoA + Enzyme N6-(dihydrolipoyl)lysine <=> CoA + [Dihydrolipoyllysine-residue succinyltransferase] S-glutaryldihydrolipoyllysine (R02571, EC 2.3.1.61). Catalysed by 2-oxoglutarate dehydrogenase E2 component (dihydrolipoamide succinyltransferase): odhB (BCE_1379).
* [Dihydrolipoyllysine-residue succinyltransferase] S-succinyldihydrolipoyllysine => Succinyl-CoA + Enzyme N6-(dihydrolipoyl)lysine. Succinyl-CoA + Enzyme N6-(dihydrolipoyl)lysine <=> CoA + [Dihydrolipoyllysine-residue succinyltransferase] S-succinyldihydrolipoyllysine (R02570, EC 2.3.1.61). Catalysed by 2-oxoglutarate dehydrogenase E2 component (dihydrolipoamide succinyltransferase): odhB.
* (R)-Lipoate => Lipoyl-AMP. ATP + (R)-Lipoate <=> Diphosphate + Lipoyl-AMP (R07770, EC 6.3.1.20). Catalysed by lipoate---protein ligase: BCE_1189.
* Octanoic acid => [Lipoyl-carrier protein E2]-N6-octanoyl-L-lysine. ATP + Octanoic acid + Lipoyl-carrier protein E2 <=> [Lipoyl-carrier protein E2]-N6-octanoyl-L-lysine + AMP + Diphosphate (R12429, EC 6.3.1.20). Catalysed by lipoate---protein ligase: BCE_1189.
* (R)-Lipoate => Lipoylprotein. ATP + (R)-Lipoate + Glycine cleavage system H <=> Lipoylprotein + AMP + Diphosphate (R12433, EC 6.3.1.20). Catalysed by lipoate---protein ligase: BCE_1189.
* Dihydrolipoate => Dihydrolipoyl-AMP. ATP + Dihydrolipoate <=> Dihydrolipoyl-AMP + Diphosphate (R12434). Catalysed by lipoate---protein ligase: BCE_1189.
* (R)-Lipoate => Enzyme N6-(lipoyl)lysine. ATP + (R)-Lipoate + Lipoyl-carrier protein E2 <=> Enzyme N6-(lipoyl)lysine + AMP + Diphosphate (R12449, EC 6.3.1.20). Catalysed by lipoate---protein ligase: BCE_1189.

Modules complete in this genome
* Glycine cleavage system (M00621)
* Pyruvate oxidation, pyruvate => acetyl-CoA (M00307)
* Lipoic acid biosynthesis, animals and bacteria, octanoyl-ACP => dihydrolipoyl-H => dihydrolipoyl-E2 (M00883)
